Phosphonate and phosphinate metabolism - Yersinia pseudotuberculosis ATCC 6904
KEGG pathway ypq00440
Organism: Yersinia pseudotuberculosis ATCC 6904 (Prokaryotes > Bacteria > Enterobacteria > Yersinia)
Derived from the reference map by orthology, which does not show that the pathway is active here.
Class: Metabolism > Metabolism of other amino acids

Natural products containing carbon-phosphorous bonds, so-called C-P compounds, are derivatives of phosphonate and phosphinate with substitution of alkyl group for hydrogen of phosphorus-hydrogen bonds. C-P compounds have been found in many organisms, but only protists and bacteria, mostly Actinobacteria, have biosynthetic capacity. A common reaction in the biosynthetic pathway is C-P bond forming reaction from phosphoenolpyruvate (PEP) to phosphonopyruvate (PnPy) catalyzed by PEP phosphomutase. 2-Aminoethylphosphonate (AEP) is the most abundant C-P compound in the natural world. AEP derivatives include phosphonoprotein, phosphonoglycan, and phosphonolipid. Other known C-P compounds are bioactive substances used in medicine (antibiotics) and agriculture (herbicide) such as fosfomycin, FR-33289, rhizocticin, and bialaphos.

## Reactions
- Methylphosphonate => alpha-D-Ribose 1-methylphosphonate 5-triphosphate. ATP + Methylphosphonate <=> alpha-D-Ribose 1-methylphosphonate 5-triphosphate + Adenine (R10185, EC 2.7.8.37). Catalysed by alpha-D-ribose 1-methylphosphonate 5-triphosphate synthase subunit PhnL: phnL (DJ40_1876); alpha-D-ribose 1-methylphosphonate 5-triphosphate synthase subunit PhnI: DJ40_1873; alpha-D-ribose 1-methylphosphonate 5-triphosphate synthase subunit PhnH: phnH (DJ40_1872); alpha-D-ribose 1-methylphosphonate 5-triphosphate synthase subunit PhnG: phnG (DJ40_1871).
- alpha-D-Ribose 1-methylphosphonate 5-triphosphate => alpha-D-Ribose 1-methylphosphonate 5-phosphate. alpha-D-Ribose 1-methylphosphonate 5-triphosphate + H2O <=> alpha-D-Ribose 1-methylphosphonate 5-phosphate + Diphosphate (R10186, EC 3.6.1.63). Catalysed by alpha-D-ribose 1-methylphosphonate 5-triphosphate diphosphatase: phnM (DJ40_1877).
- alpha-D-Ribose 1-methylphosphonate 5-phosphate => Methane + alpha-D-Ribose 1,2-cyclic phosphate 5-phosphate. alpha-D-Ribose 1-methylphosphonate 5-phosphate + S-Adenosyl-L-methionine + Reduced acceptor <=> alpha-D-Ribose 1,2-cyclic phosphate 5-phosphate + Methane + L-Methionine + 5'-Deoxyadenosine + Acceptor (R10204, EC 4.7.1.1). Catalysed by alpha-D-ribose 1-methylphosphonate 5-phosphate C-P lyase: phnJ (DJ40_1874).
- alpha-D-Ribose 1,2-cyclic phosphate 5-phosphate => D-Ribose 1,5-bisphosphate. alpha-D-Ribose 1,2-cyclic phosphate 5-phosphate + H2O <=> D-Ribose 1,5-bisphosphate (R10205, EC 3.1.4.55). Catalysed by phosphoribosyl 1,2-cyclic phosphate phosphodiesterase: phnP (DJ40_1879).
